Nucleotide metabolism - Streptomyces hygroscopicus subsp. jinggangensis 5008
KEGG pathway shy01232
Organism: Streptomyces hygroscopicus subsp. jinggangensis 5008 (Prokaryotes > Bacteria > Actinomycetota > Streptomyces)
Derived from the reference map by orthology, which does not show that the pathway is active here.
Class: Pathway map

## Deoxyribonucleotide biosynthesis, ADP/GDP/CDP/UDP => dATP/dGTP/dCTP/dUTP (module M00053, complete in this genome)
1) ADP => dADP. dADP + Thioredoxin disulfide + H2O <=> Thioredoxin + ADP (R02017, EC 1.17.4.1). Catalysed by ribonucleoside-diphosphate reductase alpha chain: SHJG_3780, SHJG_6341, SHJG_6903; ribonucleoside-diphosphate reductase beta chain: SHJG_3781, SHJG_6340.
2) dADP <=> dATP. ATP + dADP <=> ADP + dATP (R01137, EC 2.7.4.6). Catalysed by nucleoside-diphosphate kinase: SHJG_4104.
3) New starting compound: GDP => dGDP. dGDP + Thioredoxin disulfide + H2O <=> GDP + Thioredoxin (R02019, EC 1.17.4.1). Catalysed by ribonucleoside-diphosphate reductase alpha chain: SHJG_3780, SHJG_6341, SHJG_6903; ribonucleoside-diphosphate reductase beta chain: SHJG_3781, SHJG_6340.
4) dGDP <=> dGTP. ATP + dGDP <=> ADP + dGTP (R01857, EC 2.7.4.6). Catalysed by nucleoside-diphosphate kinase: SHJG_4104.
5) New starting compound: CDP => dCDP. dCDP + Thioredoxin disulfide + H2O <=> Thioredoxin + CDP (R02024, EC 1.17.4.1). Catalysed by ribonucleoside-diphosphate reductase alpha chain: SHJG_3780, SHJG_6341, SHJG_6903; ribonucleoside-diphosphate reductase beta chain: SHJG_3781, SHJG_6340.
6) dCDP <=> dCTP. ATP + dCDP <=> ADP + dCTP (R02326, EC 2.7.4.6). Catalysed by nucleoside-diphosphate kinase: SHJG_4104.
7) New starting compound: UDP <=> dUDP. dUDP + Thioredoxin disulfide + H2O <=> Thioredoxin + UDP (R02018, EC 1.17.4.1). Catalysed by ribonucleoside-diphosphate reductase alpha chain: SHJG_3780, SHJG_6341, SHJG_6903; ribonucleoside-diphosphate reductase beta chain: SHJG_3781, SHJG_6340.
8) dUDP <=> dUTP. ATP + dUDP <=> ADP + dUTP (R02331, EC 2.7.4.6). Catalysed by nucleoside-diphosphate kinase: SHJG_4104.

## Pyrimidine deoxyribonucleotide biosynthesis, UDP => dTTP (module M00938, complete in this genome)
1) UDP <=> dUDP. Reaction R02018 (SHJG_3780, SHJG_6341, SHJG_6903, SHJG_3781, SHJG_6340), as in step 7 of module M00053.
2) dUDP <=> dUTP. Reaction R02331 (SHJG_4104), as in step 8 of module M00053.
3) dUTP => dUMP. dUTP + H2O <=> dUMP + Diphosphate (R02100, EC 3.6.1.23). Catalysed by dUTP diphosphatase: SHJG_6966.
4) dUMP => dTMP. 5,10-Methylenetetrahydrofolate + dUMP + NADPH + H+ <=> Tetrahydrofolate + dTMP + NADP+ (R06613, EC 2.1.1.148). Catalysed by thymidylate synthase (FAD): SHJG_6830.
5) dTMP => dTDP. ATP + dTMP <=> ADP + dTDP (R02094, EC 2.7.4.9). Catalysed by dTMP kinase: SHJG_5469.
6) dTDP <=> dTTP. ATP + dTDP <=> ADP + dTTP (R02093, EC 2.7.4.6). Catalysed by nucleoside-diphosphate kinase: SHJG_4104.

## Guanine ribonucleotide biosynthesis, IMP => GDP,GTP (module M00050, complete in this genome)
1) IMP => Xanthosine 5'-phosphate. IMP + NAD+ + H2O <=> Xanthosine 5'-phosphate + NADH + H+ (R01130, EC 1.1.1.205). Catalysed by IMP dehydrogenase: SHJG_5867, SHJG_5868.
2) Xanthosine 5'-phosphate => GMP. ATP + Xanthosine 5'-phosphate + Ammonia <=> AMP + Diphosphate + GMP (R01230, EC 6.3.5.2). Catalysed by GMP synthase (glutamine-hydrolysing): SHJG_5882. Alternatively: ATP + Xanthosine 5'-phosphate + L-Glutamine + H2O <=> AMP + Diphosphate + GMP + L-Glutamate (R01231, EC 6.3.5.2). Catalysed by GMP synthase (glutamine-hydrolysing): SHJG_5882.
3) GMP <=> GDP. ATP + GMP <=> ADP + GDP (R00332, EC 2.7.4.8). Catalysed by guanylate kinase: SHJG_2904, SHJG_p1071.
4) GDP <=> GTP. ATP + GDP <=> ADP + GTP (R00330, EC 2.7.4.6). Catalysed by nucleoside-diphosphate kinase: SHJG_4104.

## Pyrimidine ribonucleotide biosynthesis, UMP => UDP/UTP,CDP/CTP (module M00052, complete in this genome)
1) UMP <=> UDP. ATP + UMP <=> ADP + UDP (R00158, EC 2.7.4.22). Catalysed by uridylate kinase: SHJG_6729.
2) UDP <=> UTP. ATP + UDP <=> ADP + UTP (R00156, EC 2.7.4.6). Catalysed by nucleoside-diphosphate kinase: SHJG_4104.
3) UTP => CTP. ATP + UTP + Ammonia <=> ADP + Orthophosphate + CTP (R00571, EC 6.3.4.2). Catalysed by CTP synthase: SHJG_3223. Alternatively: ATP + UTP + L-Glutamine + H2O <=> ADP + Orthophosphate + CTP + L-Glutamate (R00573, EC 6.3.4.2). Catalysed by CTP synthase: SHJG_3223.
4) CTP <=> CDP. ATP + CDP <=> ADP + CTP (R00570, EC 2.7.4.6). Catalysed by nucleoside-diphosphate kinase: SHJG_4104.

## Adenine ribonucleotide degradation, AMP => Urate (module M00958, complete in this genome)
1) AMP => IMP. Reaction R00181. No gene is listed for this step.
2) IMP => Inosine. IMP + H2O <=> Inosine + Orthophosphate (R01126, EC 3.1.3.5). Catalysed by 5'-nucleotidase: SHJG_4931; 5'-nucleotidase: SHJG_4337.
3) From the substrate of step 1: AMP => Adenosine. AMP + H2O <=> Adenosine + Orthophosphate (R00183, EC 3.1.3.5). Catalysed by 5'-nucleotidase: SHJG_4931; 5'-nucleotidase: SHJG_4337.
4) Adenosine => Inosine. Adenosine + H2O <=> Inosine + Ammonia (R01560, EC 3.5.4.4). Catalysed by adenosine deaminase: SHJG_1992, SHJG_2169, SHJG_5773, SHJG_6015; purine-nucleoside/S-methyl-5'-thioadenosine phosphorylase / adenosine deaminase: SHJG_3561.
5) Inosine <=> Hypoxanthine. Inosine + Orthophosphate <=> Hypoxanthine + alpha-D-Ribose 1-phosphate (R01863, EC 2.4.2.1). Catalysed by purine-nucleoside phosphorylase: SHJG_6031; purine-nucleoside/S-methyl-5'-thioadenosine phosphorylase / adenosine deaminase: SHJG_3561.
6) Hypoxanthine => Xanthine. Hypoxanthine + NAD+ + H2O <=> Xanthine + NADH + H+ (R01768, EC 1.17.1.4). Catalysed by xanthine dehydrogenase YagR molybdenum-binding subunit: SHJG_0675, SHJG_7773; xanthine dehydrogenase YagS FAD-binding subunit: SHJG_0676, SHJG_7772; xanthine dehydrogenase YagT iron-sulfur-binding subunit: SHJG_0677, SHJG_7771.
7) Xanthine => Urate. Xanthine + NAD+ + H2O <=> Urate + NADH + H+ (R02103, EC 1.17.1.4). Catalysed by xanthine dehydrogenase YagR molybdenum-binding subunit: SHJG_0675, SHJG_7773; xanthine dehydrogenase YagS FAD-binding subunit: SHJG_0676, SHJG_7772; xanthine dehydrogenase YagT iron-sulfur-binding subunit: SHJG_0677, SHJG_7771.

## Adenine ribonucleotide biosynthesis, IMP => ADP,ATP (module M00049, complete in this genome)
1) IMP => N6-(1,2-Dicarboxyethyl)-AMP. GTP + IMP + L-Aspartate <=> GDP + Orthophosphate + N6-(1,2-Dicarboxyethyl)-AMP (R01135, EC 6.3.4.4). Catalysed by adenylosuccinate synthase: SHJG_5398.
2) N6-(1,2-Dicarboxyethyl)-AMP => AMP. N6-(1,2-Dicarboxyethyl)-AMP <=> Fumarate + AMP (R01083, EC 4.3.2.2). Catalysed by adenylosuccinate lyase: SHJG_2692.
3) AMP <=> ADP. ATP + AMP <=> 2 ADP (R00127, EC 2.7.4.3). Catalysed by adenylate kinase: SHJG_2436, SHJG_5818.
4) ADP <=> ATP. ATP + NDP <=> ADP + Nucleoside triphosphate (R00331, EC 2.7.4.6). Catalysed by nucleoside-diphosphate kinase: SHJG_4104.

## Guanine ribonucleotide degradation, GMP => Urate (module M00959, partly present)
1) GMP => Guanosine. GMP + H2O <=> Guanosine + Orthophosphate (R01227, EC 3.1.3.5). Catalysed by 5'-nucleotidase: SHJG_4931; 5'-nucleotidase: SHJG_4337.
2) Guanosine <=> Guanine. Guanosine + Orthophosphate <=> Guanine + alpha-D-Ribose 1-phosphate (R02147, EC 2.4.2.1). Catalysed by purine-nucleoside phosphorylase: SHJG_6031; purine-nucleoside/S-methyl-5'-thioadenosine phosphorylase / adenosine deaminase: SHJG_3561.
3) Guanine => Xanthine. Reaction R01676. No gene is listed for this step.
4) Xanthine => Urate. Reaction R02103 (SHJG_0675, SHJG_7773, SHJG_0676, SHJG_7772, SHJG_0677, SHJG_7771), as in step 7 of module M00958.

## Further reactions
  Adenine <=> AMP. AMP + Diphosphate <=> Adenine + 5-Phospho-alpha-D-ribose 1-diphosphate (R00190, EC 2.4.2.7). Catalysed by adenine phosphoribosyltransferase: SHJG_2938.
  Adenine => Hypoxanthine. Adenine + H2O <=> Hypoxanthine + Ammonia (R01244, EC 3.5.4.2). Catalysed by adenine deaminase: SHJG_4035.
  Hypoxanthine => IMP. IMP + Diphosphate <=> Hypoxanthine + 5-Phospho-alpha-D-ribose 1-diphosphate (R01132, EC 2.4.2.8). Catalysed by hypoxanthine phosphoribosyltransferase: SHJG_5532.
  GMP => IMP. IMP + Ammonia + NADP+ <=> GMP + NADPH + H+ (R01134, EC 1.7.1.7). Catalysed by GMP reductase: SHJG_2892.
  dGTP => Deoxyguanosine. dGTP + H2O <=> Deoxyguanosine + Triphosphate (R01856, EC 3.1.5.1). Catalysed by dGTPase: SHJG_3946.
  dGMP => Deoxyguanosine. dGMP + H2O <=> Deoxyguanosine + Orthophosphate (R01968, EC 3.1.3.5). Catalysed by 5'-nucleotidase: SHJG_4931; 5'-nucleotidase: SHJG_4337.
  Deoxyguanosine <=> Guanine. Deoxyguanosine + Orthophosphate <=> Guanine + 2-Deoxy-D-ribose 1-phosphate (R01969, EC 2.4.2.1). Catalysed by purine-nucleoside phosphorylase: SHJG_6031.
  Guanine => GMP. GMP + Diphosphate <=> Guanine + 5-Phospho-alpha-D-ribose 1-diphosphate (R01229, EC 2.4.2.8). Catalysed by hypoxanthine phosphoribosyltransferase: SHJG_5532.
  dGMP <=> dGDP. ATP + dGMP <=> ADP + dGDP (R02090, EC 2.7.4.8). Catalysed by guanylate kinase: SHJG_2904, SHJG_p1071.
  Cytosine => Uracil. Cytosine + H2O <=> Uracil + Ammonia (R00974, EC 3.5.4.1). Catalysed by cytosine/creatinine deaminase: SHJG_5762.
  Uracil => UMP. UMP + Diphosphate <=> Uracil + 5-Phospho-alpha-D-ribose 1-diphosphate (R00966, EC 2.4.2.9). Catalysed by uracil phosphoribosyltransferase: SHJG_5045; pyrimidine operon attenuation protein / uracil phosphoribosyltransferase: SHJG_2913.
  UMP => Uridine. UMP + H2O <=> Uridine + Orthophosphate (R00963, EC 3.1.3.5). Catalysed by 5'-nucleotidase: SHJG_4931; 5'-nucleotidase: SHJG_4337.
  Uridine => UMP. ATP + Uridine <=> ADP + UMP (R00964, EC 2.7.1.48). Catalysed by uridine kinase: SHJG_6023.
  Uridine => UMP. GTP + Uridine <=> GDP + UMP (R00968, EC 2.7.1.48). Catalysed by uridine kinase: SHJG_6023.
  CMP => Cytidine. CMP + H2O <=> Cytidine + Orthophosphate (R00511, EC 3.1.3.5). Catalysed by 5'-nucleotidase: SHJG_4931; 5'-nucleotidase: SHJG_4337.
  Cytidine => CMP. ATP + Cytidine <=> ADP + CMP (R00513, EC 2.7.1.48). Catalysed by uridine kinase: SHJG_6023.
  CMP <=> CDP. ATP + CMP <=> ADP + CDP (R00512, EC 2.7.4.25). Catalysed by CMP/dCMP kinase: SHJG_3209.
  Cytidine => CMP. GTP + Cytidine <=> GDP + CMP (R00517, EC 2.7.1.48). Catalysed by uridine kinase: SHJG_6023.
  Cytidine => Uridine. Cytidine + H2O <=> Uridine + Ammonia (R01878, EC 3.5.4.5). Catalysed by cytidine deaminase: SHJG_6008.
  dUMP => dUDP. ATP + dUMP <=> ADP + dUDP (R02098, EC 2.7.4.9). Catalysed by dTMP kinase: SHJG_5469.
  dUMP => Deoxyuridine. dUMP + H2O <=> Deoxyuridine + Orthophosphate (R02102, EC 3.1.3.5). Catalysed by 5'-nucleotidase: SHJG_4931; 5'-nucleotidase: SHJG_4337.
  Deoxyuridine => dUMP. ATP + Deoxyuridine <=> ADP + dUMP (R02099, EC 2.7.1.21). Catalysed by thymidine kinase: SHJG_6951.
  dCMP => Deoxycytidine. dCMP + H2O <=> Deoxycytidine + Orthophosphate (R01664, EC 3.1.3.5). Catalysed by 5'-nucleotidase: SHJG_4931; 5'-nucleotidase: SHJG_4337.
  dCMP <=> dCDP. ATP + dCMP <=> ADP + dCDP (R01665, EC 2.7.4.25). Catalysed by CMP/dCMP kinase: SHJG_3209.
  Deoxycytidine => Deoxyuridine. Deoxycytidine + H2O <=> Deoxyuridine + Ammonia (R02485, EC 3.5.4.5). Catalysed by cytidine deaminase: SHJG_6008.
  dCTP => dUTP. dCTP + H2O <=> dUTP + Ammonia (R02325, EC 3.5.4.13). Catalysed by dCTP deaminase: SHJG_5359.
  dTMP => Thymidine. dTMP + H2O <=> Thymidine + Orthophosphate (R01569, EC 3.1.3.5). Catalysed by 5'-nucleotidase: SHJG_4931; 5'-nucleotidase: SHJG_4337.
  Thymidine => dTMP. ATP + Thymidine <=> ADP + dTMP (R01567, EC 2.7.1.21). Catalysed by thymidine kinase: SHJG_6951.
  Thymidine <=> Thymine. Thymidine + Orthophosphate <=> Thymine + 2-Deoxy-D-ribose 1-phosphate (R01570, EC 2.4.2.4). Catalysed by thymidine phosphorylase: SHJG_6009.
  dTTP => dTMP. dTTP + H2O <=> dTMP + Diphosphate (R11323, EC 3.6.1.-). Catalysed by nucleoside triphosphate pyrophosphatase: SHJG_6037.
  Adenosine <=> AMP. ATP + Adenosine <=> ADP + AMP (R00185, EC 2.7.1.20). Catalysed by adenosine kinase: SHJG_3638.
  Adenosine <=> Adenine. Adenosine + Orthophosphate <=> Adenine + alpha-D-Ribose 1-phosphate (R01561, EC 2.4.2.1). Catalysed by purine-nucleoside phosphorylase: SHJG_6031; purine-nucleoside/S-methyl-5'-thioadenosine phosphorylase / adenosine deaminase: SHJG_3561.
  Xanthine => Xanthosine 5'-phosphate. Xanthosine 5'-phosphate + Diphosphate <=> Xanthine + 5-Phospho-alpha-D-ribose 1-diphosphate (R02142, EC 2.4.2.8). Catalysed by hypoxanthine phosphoribosyltransferase: SHJG_5532.
  Xanthosine 5'-phosphate => Xanthosine. Xanthosine 5'-phosphate + H2O <=> Xanthosine + Orthophosphate (R02719, EC 3.1.3.5). Catalysed by 5'-nucleotidase: SHJG_4931; 5'-nucleotidase: SHJG_4337.
  Xanthosine <=> Xanthine. Xanthosine + Orthophosphate <=> Xanthine + alpha-D-Ribose 1-phosphate (R02297, EC 2.4.2.1). Catalysed by purine-nucleoside phosphorylase: SHJG_6031.
  UTP => UMP. UTP + H2O <=> UMP + Diphosphate (R00662, EC 3.6.1.-). Catalysed by nucleoside triphosphate pyrophosphatase: SHJG_6037.
  CTP => CMP. CTP + H2O <=> CMP + Diphosphate (R00515, EC 3.6.1.-). Catalysed by nucleoside triphosphate pyrophosphatase: SHJG_6037.
  XTP => Xanthosine 5'-phosphate. XTP + H2O <=> Xanthosine 5'-phosphate + Diphosphate (R02720, EC 3.6.1.66). Catalysed by XTP/dITP diphosphohydrolase: SHJG_4367.
  dIDP <=> dITP. ATP + dIDP <=> ADP + dITP (R03530, EC 2.7.4.6). Catalysed by nucleoside-diphosphate kinase: SHJG_4104.
  dITP => 2'-Deoxyinosine 5'-phosphate. dITP + H2O <=> 2'-Deoxyinosine 5'-phosphate + Diphosphate (R03531, EC 3.6.1.66). Catalysed by XTP/dITP diphosphohydrolase: SHJG_4367.
  2'-Deoxyinosine 5'-phosphate => Deoxyinosine. 2'-Deoxyinosine 5'-phosphate + H2O <=> Deoxyinosine + Orthophosphate (R12958, EC 3.1.3.5). Catalysed by 5'-nucleotidase: SHJG_4931; 5'-nucleotidase: SHJG_4337.
  Deoxyinosine <=> Hypoxanthine. Deoxyinosine + Orthophosphate <=> Hypoxanthine + 2-Deoxy-D-ribose 1-phosphate (R02748, EC 2.4.2.1). Catalysed by purine-nucleoside phosphorylase: SHJG_6031.
  IDP <=> ITP. ATP + IDP <=> ADP + ITP (R00722, EC 2.7.4.6). Catalysed by nucleoside-diphosphate kinase: SHJG_4104.
  dAMP <=> dADP. ATP + dAMP <=> ADP + dADP (R01547, EC 2.7.4.3). Catalysed by adenylate kinase: SHJG_2436, SHJG_5818.
  dAMP => Deoxyadenosine. dAMP + H2O <=> Deoxyadenosine + Orthophosphate (R02088, EC 3.1.3.5). Catalysed by 5'-nucleotidase: SHJG_4931; 5'-nucleotidase: SHJG_4337.
  Deoxyadenosine => Deoxyinosine. Deoxyadenosine + H2O <=> Deoxyinosine + Ammonia (R02556, EC 3.5.4.4). Catalysed by adenosine deaminase: SHJG_1992, SHJG_2169, SHJG_5773, SHJG_6015.
  Deoxyadenosine <=> Adenine. Deoxyadenosine + Orthophosphate <=> Adenine + 2-Deoxy-D-ribose 1-phosphate (R02557, EC 2.4.2.1). Catalysed by purine-nucleoside phosphorylase: SHJG_6031.

## Modules complete in this genome
  Adenine ribonucleotide biosynthesis, IMP => ADP,ATP (M00049)
  Guanine ribonucleotide biosynthesis, IMP => GDP,GTP (M00050)
  Pyrimidine ribonucleotide biosynthesis, UMP => UDP/UTP,CDP/CTP (M00052)
  Deoxyribonucleotide biosynthesis, ADP/GDP/CDP/UDP => dATP/dGTP/dCTP/dUTP (M00053)
  Pyrimidine deoxyribonucleotide biosynthesis, UDP => dTTP (M00938)
  Adenine ribonucleotide degradation, AMP => Urate (M00958)
